A KEGG organism pathway
Organism: Sphingobium sp. RSMS (Prokaryotes > Bacteria > Alphaproteobacteria > Sphingobium)
Projected from a reference pathway through KEGG orthologs, so not all of it need apply to this organism.
Only part of this genome's gene assignments is listed here.

Genes:
EGM87_19045: 16S ribosomal RNA [K01977]
rplA (EGM87_00495): large subunit ribosomal protein L1 [K02863]
rplJ (EGM87_17970): large subunit ribosomal protein L10 [K02864]
rplK (EGM87_00500): large subunit ribosomal protein L11 [K02867]
rplN (EGM87_16200): large subunit ribosomal protein L14 [K02874]
rplO (EGM87_16245): large subunit ribosomal protein L15 [K02876]
rplP (EGM87_16185): large subunit ribosomal protein L16 [K02878]
rplQ (EGM87_15895): large subunit ribosomal protein L17 [K02879]
rplR (EGM87_16230): large subunit ribosomal protein L18 [K02881]
rplT (EGM87_15190): large subunit ribosomal protein L20 [K02887]
rplU (EGM87_00465): large subunit ribosomal protein L21 [K02888]
rplV (EGM87_16175): large subunit ribosomal protein L22 [K02890]
rplX (EGM87_16205): large subunit ribosomal protein L24 [K02895]
rpmA (EGM87_00460): large subunit ribosomal protein L27 [K02899]
rpmB (EGM87_18020): large subunit ribosomal protein L28 [K02902]
rpmC (EGM87_16190): large subunit ribosomal protein L29 [K02904]
rplC (EGM87_16150): large subunit ribosomal protein L3 [K02906]
rpmD (EGM87_16240): large subunit ribosomal protein L30 [K02907]
rpmE (EGM87_01510): large subunit ribosomal protein L31 [K02909]
rpmF (EGM87_16340): large subunit ribosomal protein L32 [K02911]
rpmG (EGM87_15145): large subunit ribosomal protein L33 [K02913]
rpmH (EGM87_17695): large subunit ribosomal protein L34 [K02914]
rpmI (EGM87_15195): large subunit ribosomal protein L35 [K02916]
ykgO (EGM87_13005): large subunit ribosomal protein L36 [K02919]
rplE (EGM87_16210): large subunit ribosomal protein L5 [K02931]
rplL (EGM87_17975): large subunit ribosomal protein L7/L12 [K02935]
rplI (EGM87_02320): large subunit ribosomal protein L9 [K02939]
rpsA (EGM87_04325): small subunit ribosomal protein S1 [K02945]
rpsK (EGM87_15905): small subunit ribosomal protein S11 [K02948]
rpsL (EGM87_16125): small subunit ribosomal protein S12 [K02950]
rpsM (EGM87_15910): small subunit ribosomal protein S13 [K02952]
rpsN (EGM87_16215): small subunit ribosomal protein S14 [K02954]
rpsO (EGM87_02475): small subunit ribosomal protein S15 [K02956]
rpsP (EGM87_09615): small subunit ribosomal protein S16 [K02959]
rpsQ (EGM87_16195): small subunit ribosomal protein S17 [K02961]
rpsR (EGM87_02325): small subunit ribosomal protein S18 [K02963]
rpsS (EGM87_16170): small subunit ribosomal protein S19 [K02965]
rpsB (EGM87_01455): small subunit ribosomal protein S2 [K02967]
rpsU (EGM87_16825): small subunit ribosomal protein S21 [K02970]
rpsC (EGM87_16180): small subunit ribosomal protein S3 [K02982]
rpsD (EGM87_04175): small subunit ribosomal protein S4 [K02986]
rpsE (EGM87_16235): small subunit ribosomal protein S5 [K02988]
rpsF (EGM87_02330): small subunit ribosomal protein S6 [K02990]
rpsG (EGM87_16130): small subunit ribosomal protein S7 [K02992]
rpsH (EGM87_16220): small subunit ribosomal protein S8 [K02994]
rpsI (EGM87_16115): small subunit ribosomal protein S9 [K02996]

Name of this pathway: Ribosome - Sphingobium sp. RSMS
KEGG pathway sprs03010
Class: Genetic Information Processing > Translation
